chlorophyll a degradation II in Brevundimonas naejangsanensis
Subsystem of Brevundimonas-naejangsanensis (paromita98/RECONSTRUCTION-OF-GENOME-SCALE-METABOLIC-MODEL), a genome-scale metabolic model of Brevundimonas naejangsanensis. It holds 3 reactions and 2 genes.

- H2O + Chlorophyll a ⇌ 2 H+ + Phytol + Chlorophyllide in the cytosol. chlorophyll chlorophyllidohydrolase (EC 3.1.1.14), encoded by NZ_CP032707_1_1204356_1203604.
- H2O + Chlorophyll b ⇌ Phytol + Chlorophyllide b in the cytosol. chlorophyll chlorophyllidohydrolase (EC 3.1.1.14), encoded by NZ_CP032707_1_1204356_1203604.
- H+ + O2 + NADPH + Pheophorbide a ⇌ NADP + Red chlorophyll catabolite in the cytosol. pheophorbide-a,NADPH:oxygen oxidoreductase (biladiene-forming) (EC 1.14.15.17, 1.14.12.20), encoded by NZ_CP032707_1_1237492_1238529.

Genes: NZ_CP032707_1_1204356_1203604, NZ_CP032707_1_1237492_1238529